One subsystem of AGORA2 Staphylococcus aureus M0396, a genome-scale metabolic model of Staphylococcus aureus M0396, version 2.01: 6 reactions and 7 genes.

- Acetyl-CoA + L-glutamate => N-acetyl-L-glutamate(2-) + Coenzyme A + proton in the cytosol. N-acetylglutamate synthase (EC 2.3.1.1), encoded by 1158529.3.340_19_1.peg or 1158529.3.340_19_1.peg. MetaNetX MNXR30582.
- N(2)-acetyl-L-ornithine + Water <=> Acetate + Ornithine in the cytosol. Acetylornithine deacetylase, reversible (EC 3.5.1.14, 3.5.1.16), encoded by 1158529.3.1013.peg or 1158529.3.342_8.peg. MetaNetX MNXR30607.
- Carbamoyl phosphate + Ornithine <=> L-citrulline + proton + hydrogenphosphate in the cytosol. ornithine carbamoyltransferase (EC 2.1.3.3), encoded by 1158529.3.1227_21.peg or 1158529.3.138_21.peg. MetaNetX MNXR51003.
- 2-acetamido-5-oxopentanoate + Nicotinamide adenine dinucleotide phosphate + hydrogenphosphate <=> N-acetyl-L-gamma-glutamyl phosphate(3-) + proton + Nicotinamide adenine dinucleotide phosphate - reduced in the cytosol. N-acetyl-g-glutamyl-phosphate reductase (EC 1.2.1.38), encoded by 1158529.3.339_5.peg. MetaNetX MNXR571.
- L-arginine + Water => Ornithine + Urea in the cytosol. Arginase (EC 3.5.3.1), encoded by UI7_RS14995. Rhea 20572; KEGG R00551; MetaNetX MNXR95945.
- S-Adenosylmethioninamine + Putrescine => 5-Methylthioadenosine + proton + Spermidine in the cytosol. Spermidine Synthase (EC 2.5.1.16), no gene assigned. KEGG R01920; MetaNetX MNXR95860.

Genes: 1158529.3.340_19_1.peg, 1158529.3.1013.peg, 1158529.3.342_8.peg, 1158529.3.339_5.peg, UI7_RS14995, 1158529.3.1227_21.peg, 1158529.3.138_21.peg

Subsystem: Urea cycle